Path2Models BMID000000142790: Nicotinate and nicotinamide metabolism
Organism: Enterococcus faecium NRRL B-2354
7 reactions and 4 genes.
The model assigns no subsystems; reactions are grouped by the KEGG pathway of their KEGG reaction, so a group may be only a fragment of its pathway. Arrows are two-way because the pipeline did not curate directions.

1. Nicotinate D-ribonucleotide:diphosphate phosphoribosyltransferase (MNXR55749_i), EC 2.4.2.11
   H(+) + nicotinate + 5-phosphoribosyl diphosphate <-> diphosphate(3-) + nicotinate beta-D-ribonucleotide  (intracellular)
   Genes: M7W_2365

2. ATP:nicotinamide-nucleotide adenylyltransferase (MNXR3836_i), EC 2.7.7.1, 2.7.7.18
   H(+) + nicotinate beta-D-ribonucleotide + ATP <-> diphosphate(3-) + deamido-NAD(2-)  (intracellular)
   Genes: M7W_1457

3. deamido-NAD+:ammonia ligase (AMP-forming) (MNXR3769_i), EC 6.3.1.5, 6.3.5.1
   H(+) + diphosphate(3-) + AMP + NAD(+) <-> NH4(+) + ATP + deamido-NAD(2-)  (intracellular)
   Genes: M7W_2364

4. Deamido-NAD+:L-glutamine amido-ligase (AMP-forming) (MNXR33034_i), EC 6.3.1.5, 6.3.5.1
   H2O + ATP + deamido-NAD(2-) + L-glutamine zwitterion <-> H(+) + diphosphate(3-) + AMP + NAD(+) + L-glutamate  (intracellular)
   Genes: M7W_2364

5. ATP:nicotinamide-nucleotide adenylyltransferase (MNXR3827_i), EC 2.7.7.1, 2.7.7.18
   H(+) + ATP + beta-nicotinamide D-ribonucleotide <-> diphosphate(3-) + NAD(+)  (intracellular)
   Genes: M7W_1457

6. ATP:NAD+ 2'-phosphotransferase (MNXR3759_i), EC 2.7.1.23
   H(+) + NADP(+) + ADP <-> ATP + NAD(+)  (intracellular)
   Genes: M7W_2436

7. NADPH:NAD+ oxidoreductase (MNXR3771_i), EC 1.6.1.1, 1.6.1.2
   NADPH + NAD(+) <-> NADH(2-) + NADP(+)  (intracellular)
   Genes: M7W_2436